Carotenoid biosynthesis - Maribacter sp. 1_2014MBL_MicDiv
KEGG pathway marm00906
Organism: Maribacter sp. 1_2014MBL_MicDiv (Prokaryotes > Bacteria > Bacteroidota > Maribacter)
Projected from a reference pathway through KEGG orthologs, so not all of it need apply to this organism.
Class: Metabolism > Metabolism of terpenoids and polyketides

Lycopene biosynthesis, geranylgeranyl-PP => lycopene (module M00097, complete in this genome):
Step 1: Geranylgeranyl diphosphate => Prephytoene diphosphate. 2 Geranylgeranyl diphosphate <=> Diphosphate + Prephytoene diphosphate (R02065, EC 2.5.1.32). Catalysed by 15-cis-phytoene synthase: YQ22_13895.
Step 2: Prephytoene diphosphate => 15-cis-Phytoene. Prephytoene diphosphate <=> Diphosphate + 15-cis-Phytoene (R04218, EC 2.5.1.32). Catalysed by 15-cis-phytoene synthase: YQ22_13895.
Step 3: 15-cis-Phytoene => 15,9'-dicis-Phytofluene. Reaction R09653. No gene is listed for this step.
Step 4: 15,9'-dicis-Phytofluene => 9,15,9'-tricis-zeta-Carotene. Reaction R09654. No gene is listed for this step.
Step 5: 9,15,9'-tricis-zeta-Carotene => 9,9'-dicis-zeta-Carotene. Reaction R09655. No gene is listed for this step.
Step 6: 9,9'-dicis-zeta-Carotene => 7,9,9'-tricis-Neurosporene. Reaction R09656. No gene is listed for this step.
Step 7: 7,9,9'-tricis-Neurosporene => 7,9,7',9'-tetracis-Lycopene. Reaction R09658. No gene is listed for this step.
Step 8: 7,9,7',9'-tetracis-Lycopene => Lycopene. Reaction R07512. No gene is listed for this step.
Step 9: From the product of step 2: 15-cis-Phytoene => all-trans-Phytofluene. 15-cis-Phytoene + Acceptor <=> all-trans-Phytofluene + Reduced acceptor (R09692, EC 1.3.99.28, 1.3.99.29, 1.3.99.31). Catalysed by phytoene desaturase: YQ22_13900.
Step 10: all-trans-Phytofluene => all-trans-zeta-Carotene. all-trans-Phytofluene + Acceptor <=> all-trans-zeta-Carotene + Reduced acceptor (R04787, EC 1.3.99.28, 1.3.99.29, 1.3.99.31). Catalysed by phytoene desaturase: YQ22_13900.
Step 11: all-trans-zeta-Carotene => all-trans-Neurosporene. all-trans-zeta-Carotene + Reduced acceptor + Oxygen <=> all-trans-Neurosporene + 2 H2O + Acceptor (R04798, EC 1.3.99.26, 1.3.99.28, 1.3.99.31). Catalysed by phytoene desaturase: YQ22_13900.
Step 12: all-trans-Neurosporene => Lycopene. all-trans-Neurosporene + Reduced acceptor + Oxygen <=> Lycopene + Acceptor + 2 H2O (R04800, EC 1.3.99.26, 1.3.99.31). Catalysed by phytoene desaturase: YQ22_13900.

Zeaxanthin biosynthesis, lycopene => beta-carotene => zeaxanthin (module M01045, complete in this genome):
Step 1: Lycopene <=> gamma-Carotene (R05341, EC 5.5.1.19). Catalysed by lycopene beta-cyclase: YQ22_09455.
Step 2: gamma-Carotene <=> beta-Carotene (R03824, EC 5.5.1.19). Catalysed by lycopene beta-cyclase: YQ22_09455.
Step 3: beta-Carotene => beta-Cryptoxanthin. beta-Carotene + 2 Reduced ferredoxin + H+ + Oxygen <=> beta-Cryptoxanthin + 2 Oxidized ferredoxin + H2O (R07558, EC 1.14.15.24). Catalysed by beta-carotene 3-hydroxylase: YQ22_13890.
Step 4: beta-Cryptoxanthin => Zeaxanthin. beta-Cryptoxanthin + 2 Reduced ferredoxin + H+ + Oxygen <=> Zeaxanthin + 2 Oxidized ferredoxin + H2O (R07559, EC 1.14.15.24). Catalysed by beta-carotene 3-hydroxylase: YQ22_13890.

Lutein biosynthesis, plants, lycopene => lutein (module M01040, partly present):
Step 1: Lycopene => delta-Carotene. Reaction R06963. No gene is listed for this step.
Step 2: delta-Carotene <=> alpha-Carotene (R06962, EC 5.5.1.19). Catalysed by lycopene beta-cyclase: YQ22_09455.
Step 3: alpha-Carotene => Zeinoxanthin. alpha-Carotene + 2 Reduced ferredoxin + H+ + Oxygen <=> Zeinoxanthin + 2 Oxidized ferredoxin + H2O (R07530, EC 1.14.15.24). Catalysed by beta-carotene 3-hydroxylase: YQ22_13890.
Step 4: Zeinoxanthin => Lutein. Reaction R07531. No gene is listed for this step.

Further reactions:
Canthaxanthin => Phoenicoxanthin. Canthaxanthin + 2 Reduced ferredoxin + H+ + Oxygen <=> Phoenicoxanthin + 2 Oxidized ferredoxin + H2O (R07568, EC 1.14.15.24). Catalysed by beta-carotene 3-hydroxylase: YQ22_13890.
Phoenicoxanthin => Astaxanthin. Phoenicoxanthin + 2 Reduced ferredoxin + H+ + Oxygen <=> Astaxanthin + 2 Oxidized ferredoxin + H2O (R07572, EC 1.14.15.24). Catalysed by beta-carotene 3-hydroxylase: YQ22_13890.
Prephytoene diphosphate => 15-cis-Phytoene. Prephytoene diphosphate <=> all-trans-Phytoene + Diphosphate (R07270, EC 2.5.1.32). Catalysed by 15-cis-phytoene synthase: YQ22_13895.
all-trans-Neurosporene <=> beta-Zeacarotene (R04801, EC 5.5.1.19). Catalysed by lycopene beta-cyclase: YQ22_09455.
beta-Zeacarotene <=> 7,8-Dihydro-beta-carotene (R07856, EC 5.5.1.19). Catalysed by lycopene beta-cyclase: YQ22_09455.
alpha-Cryptoxanthin => Lutein. alpha-Cryptoxanthin + 2 Reduced ferredoxin + H+ + Oxygen <=> Lutein + 2 Oxidized ferredoxin + H2O (R07851, EC 1.14.15.24). Catalysed by beta-carotene 3-hydroxylase: YQ22_13890.
Echinenone => 3'-Hydroxyechinenone. Echinenone + 2 Reduced ferredoxin + H+ + Oxygen <=> 3'-Hydroxyechinenone + 2 Oxidized ferredoxin + H2O (R07561, EC 1.14.15.24). Catalysed by beta-carotene 3-hydroxylase: YQ22_13890.
3'-Hydroxyechinenone => Adonixanthin. 3'-Hydroxyechinenone + 2 Reduced ferredoxin + H+ + Oxygen <=> Adonixanthin + 2 Oxidized ferredoxin + H2O (R07569, EC 1.14.15.24). Catalysed by beta-carotene 3-hydroxylase: YQ22_13890.
Echinenone => 3-Hydroxyechinenone. Echinenone + 2 Reduced ferredoxin + H+ + Oxygen <=> 3-Hydroxyechinenone + 2 Oxidized ferredoxin + H2O (R07562, EC 1.14.15.24). Catalysed by beta-carotene 3-hydroxylase: YQ22_13890.
3-Hydroxyechinenone => Adonixanthin. 3-Hydroxyechinenone + 2 Reduced ferredoxin + H+ + Oxygen <=> Adonixanthin + 2 Oxidized ferredoxin + H2O (R07570, EC 1.14.15.24). Catalysed by beta-carotene 3-hydroxylase: YQ22_13890.

Modules complete in this genome:
Lycopene biosynthesis, geranylgeranyl-PP => lycopene (M00097)
Zeaxanthin biosynthesis, lycopene => beta-carotene => zeaxanthin (M01045)
